Thiamine metabolism - Pseudonocardia sp. HH130630-07
KEGG pathway phh00730
Organism: Pseudonocardia sp. HH130630-07 (Prokaryotes > Bacteria > Actinomycetota > Pseudonocardia)
Genes are placed on KEGG's reference pathway by orthology. The organism may not use every step.
Only part of this genome's gene assignments is listed here.
Class: Metabolism > Metabolism of cofactors and vitamins

## Thiamine biosynthesis, prokaryotes, AIR (+ DXP/glycine) => TMP/TPP (module M00895, partly present)
(1) Sulfur-carrier protein => Adenylyl-[sulfur-carrier protein]. Reaction R07459.
(2) Adenylyl-[sulfur-carrier protein] => Thiocarboxy-[sulfur-carrier protein]. Reaction R07461.
(3) New starting compound: Glycine => Iminoglycine. Glycine + Oxygen <=> Iminoglycine + Hydrogen peroxide (R07463, EC 1.4.3.19). Catalysed by glycine oxidase: AFB00_05140, AFB00_13385.
(4) 1-Deoxy-D-xylulose 5-phosphate + Iminoglycine + Thiocarboxy-[sulfur-carrier protein] => 2-[(2R,5Z)-2-Carboxy-4-methylthiazol-5(2H)-ylidene]ethyl phosphate. 1-Deoxy-D-xylulose 5-phosphate + Iminoglycine + Thiocarboxy-[sulfur-carrier protein] <=> 2-[(2R,5Z)-2-Carboxy-4-methylthiazol-5(2H)-ylidene]ethyl phosphate + Sulfur-carrier protein + 2 H2O (R10247, EC 2.8.1.10). Catalysed by thiazole synthase: thiG (AFB00_13395).
(5) 2-[(2R,5Z)-2-Carboxy-4-methylthiazol-5(2H)-ylidene]ethyl phosphate => 2-(2-Carboxy-4-methylthiazol-5-yl)ethyl phosphate. Reaction R09977.
(6) New starting compound: Aminoimidazole ribotide => 4-Amino-2-methyl-5-(phosphooxymethyl)pyrimidine. Aminoimidazole ribotide + S-Adenosyl-L-methionine <=> 4-Amino-2-methyl-5-(phosphooxymethyl)pyrimidine + 5'-Deoxyadenosine + L-Methionine + Formate + CO (R03472, EC 4.1.99.17). Catalysed by phosphomethylpyrimidine synthase: AFB00_13660.
(7) 4-Amino-2-methyl-5-(phosphooxymethyl)pyrimidine => 4-Amino-5-hydroxymethyl-2-methylpyrimidine diphosphate. ATP + 4-Amino-2-methyl-5-(phosphooxymethyl)pyrimidine <=> ADP + 4-Amino-5-hydroxymethyl-2-methylpyrimidine diphosphate (R04509, EC 2.7.4.7). Catalysed by hydroxymethylpyrimidine/phosphomethylpyrimidine kinase: AFB00_13670.
(8) 4-Amino-5-hydroxymethyl-2-methylpyrimidine diphosphate + 2-(2-Carboxy-4-methylthiazol-5-yl)ethyl phosphate => Thiamin monophosphate. 4-Amino-5-hydroxymethyl-2-methylpyrimidine diphosphate + 2-(2-Carboxy-4-methylthiazol-5-yl)ethyl phosphate <=> Thiamin monophosphate + Diphosphate + CO2 (R10712, EC 2.5.1.3). Catalysed by thiamine-phosphate pyrophosphorylase: AFB00_13380.
(9) Thiamin monophosphate => Thiamin diphosphate. ATP + Thiamin monophosphate <=> ADP + Thiamin diphosphate (R00617, EC 2.7.4.16). Catalysed by thiamine-monophosphate kinase: AFB00_19780.

## Thiamine salvage pathway, HMP/HET => TMP (module M00899, partly present)
(1) 5-(2-Hydroxyethyl)-4-methylthiazole => 4-Methyl-5-(2-phosphooxyethyl)thiazole. Reaction R04448.
(2) New starting compound: 4-Amino-5-hydroxymethyl-2-methylpyrimidine => 4-Amino-2-methyl-5-(phosphooxymethyl)pyrimidine. ATP + 4-Amino-5-hydroxymethyl-2-methylpyrimidine <=> ADP + 4-Amino-2-methyl-5-(phosphooxymethyl)pyrimidine (R03471, EC 2.7.1.49). Catalysed by hydroxymethylpyrimidine/phosphomethylpyrimidine kinase: AFB00_13670.
(3) 4-Amino-2-methyl-5-(phosphooxymethyl)pyrimidine => 4-Amino-5-hydroxymethyl-2-methylpyrimidine diphosphate. Reaction R04509 (AFB00_13670), as in step 7 of module M00895.
(4) 4-Amino-5-hydroxymethyl-2-methylpyrimidine diphosphate + 4-Methyl-5-(2-phosphooxyethyl)thiazole => Thiamin monophosphate. 4-Amino-5-hydroxymethyl-2-methylpyrimidine diphosphate + 4-Methyl-5-(2-phosphooxyethyl)thiazole <=> Diphosphate + Thiamin monophosphate (R03223, EC 2.5.1.3). Catalysed by thiamine-phosphate pyrophosphorylase: AFB00_13380.

## Further reactions
  Thiamin monophosphate => Thiamine. Thiamin monophosphate + H2O <=> Thiamine + Orthophosphate (R02135, EC 3.1.3.100). Catalysed by ribosome biogenesis GTPase / thiamine phosphate phosphatase: AFB00_16360.
  Thiamin diphosphate => Thiamin monophosphate. Thiamin diphosphate + H2O <=> Thiamin monophosphate + Orthophosphate (R00615, EC 3.6.1.-). Catalysed by ribosome biogenesis GTPase / thiamine phosphate phosphatase: AFB00_16360.
  Thiamin diphosphate => Thiamin triphosphate. Thiamin diphosphate + ADP <=> Thiamin triphosphate + AMP (R11319, EC 2.7.4.3). Catalysed by adenylate kinase: AFB00_15230.
  Thiamine => 4-Amino-5-hydroxymethyl-2-methylpyrimidine + 5-(2-Hydroxyethyl)-4-methylthiazole. Thiamine + H2O <=> 4-Amino-5-hydroxymethyl-2-methylpyrimidine + 5-(2-Hydroxyethyl)-4-methylthiazole + H+ (R02133, EC 3.5.99.2). Catalysed by thiaminase (transcriptional activator TenA): AFB00_14840.
  4-Amino-5-aminomethyl-2-methylpyrimidine => 4-Amino-5-hydroxymethyl-2-methylpyrimidine. 4-Amino-5-aminomethyl-2-methylpyrimidine + H2O <=> 4-Amino-5-hydroxymethyl-2-methylpyrimidine + Ammonia (R09993, EC 3.5.99.2). Catalysed by thiaminase (transcriptional activator TenA): AFB00_14840.
  D-Glyceraldehyde 3-phosphate + Pyruvate => 1-Deoxy-D-xylulose 5-phosphate. Pyruvate + D-Glyceraldehyde 3-phosphate <=> 1-Deoxy-D-xylulose 5-phosphate + CO2 (R05636, EC 2.2.1.7). Catalysed by 1-deoxy-D-xylulose-5-phosphate synthase: AFB00_00300.
  [Enzyme]-cysteine + L-Cysteine => [Enzyme]-S-sulfanylcysteine. [Enzyme]-cysteine + L-Cysteine <=> [Enzyme]-S-sulfanylcysteine + L-Alanine (R07460, EC 2.8.1.7). Catalysed by cysteine desulfurase: AFB00_04370.
